Pathway: Fructose and mannose metabolism - Commensalibacter melissae AMU001
KEGG pathway coq00051
Organism: Commensalibacter melissae AMU001 (Prokaryotes > Bacteria > Alphaproteobacteria > Commensalibacter)
Genes are placed on KEGG's reference pathway by orthology. The organism may not use every step.
Class: Metabolism > Carbohydrate metabolism

GDP-Man biosynthesis, Fru-6P => GDP-Man (module M01000, complete in this genome)
1) D-Fructose 6-phosphate <=> D-Mannose 6-phosphate. D-Mannose 6-phosphate <=> D-Fructose 6-phosphate (R00772, EC 5.3.1.8). Catalysed by mannose-1-phosphate guanylyltransferase / mannose-6-phosphate isomerase: D9V35_07250.
2) D-Mannose 6-phosphate <=> D-Mannose 1-phosphate (R01818, EC 5.4.2.8). Catalysed by phosphomannomutase: D9V35_00690.
3) D-Mannose 1-phosphate => GDP-mannose. GTP + D-Mannose 1-phosphate <=> Diphosphate + GDP-mannose (R00885, EC 2.7.7.13). Catalysed by mannose-1-phosphate guanylyltransferase / mannose-6-phosphate isomerase: D9V35_07250.

Further reactions
* D-Fructose => D-Fructose 6-phosphate. ATP + D-Fructose <=> ADP + D-Fructose 6-phosphate (R00760, EC 2.7.1.4). Catalysed by fructokinase: D9V35_03210.
* D-Fructose 1,6-bisphosphate => D-Fructose 6-phosphate. D-Fructose 1,6-bisphosphate + H2O <=> D-Fructose 6-phosphate + Orthophosphate (R00762, EC 3.1.3.11). Catalysed by fructose-1,6-bisphosphatase II / sedoheptulose-1,7-bisphosphatase: glpX (D9V35_00915).
* D-Fructose 1,6-bisphosphate <=> D-Glyceraldehyde 3-phosphate. D-Fructose 1,6-bisphosphate <=> Glycerone phosphate + D-Glyceraldehyde 3-phosphate (R01068, EC 4.1.2.13). Catalysed by fructose-bisphosphate aldolase, class I: D9V35_03460.
* D-Glyceraldehyde 3-phosphate <=> Glycerone phosphate (R01015, EC 5.3.1.1). Catalysed by triosephosphate isomerase (TIM): D9V35_04875.
* D-Fructose 1-phosphate <=> Glycerone phosphate + D-Glyceraldehyde (R02568, EC 4.1.2.13). Catalysed by fructose-bisphosphate aldolase, class I: D9V35_03460.
* D-Allose 6-phosphate <=> D-Allulose 6-phosphate (R09030, EC 5.3.1.6). Catalysed by ribose 5-phosphate isomerase B: rpiB (D9V35_00265).
* Mannitol <=> D-Fructose. Mannitol + NAD+ <=> D-Fructose + NADH + H+ (R00868, EC 1.1.1.11). Catalysed by D-arabinitol 4-dehydrogenase: D9V35_09050.

Modules complete in this genome
* GDP-Man biosynthesis, Fru-6P => GDP-Man (M01000)
